Cysteine Metabolism in an organism or community that the file does not name
Subsystem of ModelinRefCondition_dgdg180_c (bgoli/cbmpy-dev), a genome-scale metabolic model of an organism or community that the file does not name. It holds 6 reactions.
The model file names no subsystems; reactions are grouped by the subsystem or pathway that their identifiers have in BiGG, VMH, KEGG or MetaCyc, so a group may be only a fragment of its pathway.

1. adenylyl-sulfate kinase (ADSK), EC 2.7.1.25
   ATP + Adenosine 5'-phosphosulfate -> ADP + H+ + 3'-Phosphoadenylyl sulfate  (cytosol)

2. phosphoadenylyl-sulfate reductase (thioredoxin) (PAPSR), EC 1.8.4.8
   3'-Phosphoadenylyl sulfate + Reduced thioredoxin -> 2 H+ + Adenosine 3',5'-bisphosphate + Sulfite + Oxidized thioredoxin  (cytosol)

3. 3',5'-bisphosphate nucleotidase (BPNT), EC 3.1.3.7, 3.1.3.97
   H2O + Adenosine 3',5'-bisphosphate -> Phosphate + AMP  (cytosol)

4. Alanyl aminopeptidase (cys-gly) (AMPTASECG), EC 3.4.11.1, 3.4.11.2, 3.4.11.23
   Cys-Gly + H2O -> Glycine + L-Cysteine  (cytosol)

5. cysteine transaminase (CYSTA), EC 2.6.1.1, 2.6.1.3
   2-Oxoglutarate + L-Cysteine <-> L-Glutamate + Mercaptopyruvate  (cytosol)

6. cysteine synthase (CYSS), EC 2.5.1.47, 2.5.1.65
   O-Acetyl-L-serine + Hydrogen sulfide -> H+ + Acetate + L-Cysteine  (cytosol)